# Nucleotide metabolism - Sphingobium sp. WTD-1
KEGG pathway spwt01232
Organism: Sphingobium sp. WTD-1 (Prokaryotes > Bacteria > Alphaproteobacteria > Sphingobium)
Projected from a reference pathway through KEGG orthologs, so not all of it need apply to this organism.
Only part of this genome's gene assignments is listed here.
Class: Pathway map

Guanine ribonucleotide biosynthesis, IMP => GDP,GTP (module M00050, complete in this genome):
(1) IMP => Xanthosine 5'-phosphate. IMP + NAD+ + H2O <=> Xanthosine 5'-phosphate + NADH + H+ (R01130, EC 1.1.1.205). Catalysed by IMP dehydrogenase: guaB (N6H05_11840).
(2) Xanthosine 5'-phosphate => GMP. ATP + Xanthosine 5'-phosphate + Ammonia <=> AMP + Diphosphate + GMP (R01230, EC 6.3.5.2). Catalysed by GMP synthase (glutamine-hydrolysing): guaA (N6H05_05615). Alternatively: ATP + Xanthosine 5'-phosphate + L-Glutamine + H2O <=> AMP + Diphosphate + GMP + L-Glutamate (R01231, EC 6.3.5.2). Catalysed by GMP synthase (glutamine-hydrolysing): guaA.
(3) GMP <=> GDP. ATP + GMP <=> ADP + GDP (R00332, EC 2.7.4.8). Catalysed by guanylate kinase: gmk (N6H05_07850).
(4) GDP <=> GTP. ATP + GDP <=> ADP + GTP (R00330, EC 2.7.4.6). Catalysed by nucleoside-diphosphate kinase: ndk (N6H05_23135).

Pyrimidine deoxyribonucleotide biosynthesis, UDP => dTTP (module M00938, complete in this genome):
(1) UDP <=> dUDP. Reaction R02018.
(2) dUDP <=> dUTP. ATP + dUDP <=> ADP + dUTP (R02331, EC 2.7.4.6). Catalysed by nucleoside-diphosphate kinase: ndk.
(3) dUTP => dUMP. dUTP + H2O <=> dUMP + Diphosphate (R02100, EC 3.6.1.23). Catalysed by dUTP diphosphatase: dut (N6H05_24550).
(4) dUMP => dTMP. dUMP + 5,10-Methylenetetrahydrofolate <=> Dihydrofolate + dTMP (R02101, EC 2.1.1.45). Catalysed by thymidylate synthase: thyA (N6H05_20845).
(5) dTMP => dTDP. ATP + dTMP <=> ADP + dTDP (R02094, EC 2.7.4.9). Catalysed by dTMP kinase: tmk (N6H05_15740).
(6) dTDP <=> dTTP. ATP + dTDP <=> ADP + dTTP (R02093, EC 2.7.4.6). Catalysed by nucleoside-diphosphate kinase: ndk.

Adenine ribonucleotide biosynthesis, IMP => ADP,ATP (module M00049, complete in this genome):
(1) IMP => N6-(1,2-Dicarboxyethyl)-AMP. GTP + IMP + L-Aspartate <=> GDP + Orthophosphate + N6-(1,2-Dicarboxyethyl)-AMP (R01135, EC 6.3.4.4). Catalysed by adenylosuccinate synthase: N6H05_01995.
(2) N6-(1,2-Dicarboxyethyl)-AMP => AMP. N6-(1,2-Dicarboxyethyl)-AMP <=> Fumarate + AMP (R01083, EC 4.3.2.2). Catalysed by adenylosuccinate lyase: purB (N6H05_21200).
(3) AMP <=> ADP. Reaction R00127 or R00333.
(4) ADP <=> ATP. ATP + NDP <=> ADP + Nucleoside triphosphate (R00331, EC 2.7.4.6). Catalysed by nucleoside-diphosphate kinase: ndk.

Adenine ribonucleotide degradation, AMP => Urate (module M00958, partly present):
(1) AMP => IMP. Reaction R00181.
(2) IMP => Inosine. IMP + H2O <=> Inosine + Orthophosphate (R01126, EC 3.1.3.5). Catalysed by 5'/3'-nucleotidase: surE (N6H05_21325).
(3) From the substrate of step 1: AMP => Adenosine. AMP + H2O <=> Adenosine + Orthophosphate (R00183, EC 3.1.3.5). Catalysed by 5'/3'-nucleotidase: surE.
(4) Adenosine => Inosine. Adenosine + H2O <=> Inosine + Ammonia (R01560, EC 3.5.4.4). Catalysed by purine-nucleoside/S-methyl-5'-thioadenosine phosphorylase / adenosine deaminase: pgeF (N6H05_06240).
(5) Inosine <=> Hypoxanthine. Inosine + Orthophosphate <=> Hypoxanthine + alpha-D-Ribose 1-phosphate (R01863, EC 2.4.2.1). Catalysed by purine-nucleoside/S-methyl-5'-thioadenosine phosphorylase / adenosine deaminase: pgeF.
(6) Hypoxanthine => Xanthine. Hypoxanthine + NAD+ + H2O <=> Xanthine + NADH + H+ (R01768, EC 1.17.1.4). Catalysed by xanthine dehydrogenase YagS FAD-binding subunit: N6H05_02130, N6H05_02325.
(7) Xanthine => Urate. Xanthine + NAD+ + H2O <=> Urate + NADH + H+ (R02103, EC 1.17.1.4). Catalysed by xanthine dehydrogenase YagS FAD-binding subunit: N6H05_02130, N6H05_02325.

Deoxyribonucleotide biosynthesis, ADP/GDP/CDP/UDP => dATP/dGTP/dCTP/dUTP (module M00053, partly present):
(1) ADP => dADP. Reaction R02017.
(2) dADP <=> dATP. ATP + dADP <=> ADP + dATP (R01137, EC 2.7.4.6). Catalysed by nucleoside-diphosphate kinase: ndk.
(3) New starting compound: GDP => dGDP. Reaction R02019.
(4) dGDP <=> dGTP. ATP + dGDP <=> ADP + dGTP (R01857, EC 2.7.4.6). Catalysed by nucleoside-diphosphate kinase: ndk.
(5) New starting compound: CDP => dCDP. Reaction R02024.
(6) dCDP <=> dCTP. ATP + dCDP <=> ADP + dCTP (R02326, EC 2.7.4.6). Catalysed by nucleoside-diphosphate kinase: ndk.
(7) New starting compound: UDP <=> dUDP. Reaction R02018.
(8) dUDP <=> dUTP. Reaction R02331 (ndk), as in step 2 of module M00938.

Pyrimidine ribonucleotide biosynthesis, UMP => UDP/UTP,CDP/CTP (module M00052, partly present):
(1) UMP <=> UDP. ATP + UMP <=> ADP + UDP (R00158, EC 2.7.4.22). Catalysed by uridylate kinase: pyrH (N6H05_22130).
(2) UDP <=> UTP. ATP + UDP <=> ADP + UTP (R00156, EC 2.7.4.6). Catalysed by nucleoside-diphosphate kinase: ndk.
(3) UTP => CTP. Reaction R00571 or R00573.
(4) CTP <=> CDP. ATP + CDP <=> ADP + CTP (R00570, EC 2.7.4.6). Catalysed by nucleoside-diphosphate kinase: ndk.

Guanine ribonucleotide degradation, GMP => Urate (module M00959, partly present):
(1) GMP => Guanosine. GMP + H2O <=> Guanosine + Orthophosphate (R01227, EC 3.1.3.5). Catalysed by 5'/3'-nucleotidase: surE.
(2) Guanosine <=> Guanine. Guanosine + Orthophosphate <=> Guanine + alpha-D-Ribose 1-phosphate (R02147, EC 2.4.2.1). Catalysed by purine-nucleoside/S-methyl-5'-thioadenosine phosphorylase / adenosine deaminase: pgeF.
(3) Guanine => Xanthine. Reaction R01676.
(4) Xanthine => Urate. Reaction R02103 (N6H05_02130, N6H05_02325), as in step 7 of module M00958.

Further reactions:
* dGMP => Deoxyguanosine. dGMP + H2O <=> Deoxyguanosine + Orthophosphate (R01968, EC 3.1.3.5). Catalysed by 5'/3'-nucleotidase: surE.
* dGMP <=> dGDP. ATP + dGMP <=> ADP + dGDP (R02090, EC 2.7.4.8). Catalysed by guanylate kinase: gmk.
* UMP => Uridine. UMP + H2O <=> Uridine + Orthophosphate (R00963, EC 3.1.3.5). Catalysed by 5'/3'-nucleotidase: surE.
* CMP => Cytidine. CMP + H2O <=> Cytidine + Orthophosphate (R00511, EC 3.1.3.5). Catalysed by 5'/3'-nucleotidase: surE.
* dUMP => dUDP. ATP + dUMP <=> ADP + dUDP (R02098, EC 2.7.4.9). Catalysed by dTMP kinase: tmk.
* dUMP => Deoxyuridine. dUMP + H2O <=> Deoxyuridine + Orthophosphate (R02102, EC 3.1.3.5). Catalysed by 5'/3'-nucleotidase: surE.
* dCMP => Deoxycytidine. dCMP + H2O <=> Deoxycytidine + Orthophosphate (R01664, EC 3.1.3.5). Catalysed by 5'/3'-nucleotidase: surE.
* dCTP => dUTP. dCTP + H2O <=> dUTP + Ammonia (R02325, EC 3.5.4.13). Catalysed by dCTP deaminase: dcd (N6H05_13315).
* dTMP => Thymidine. dTMP + H2O <=> Thymidine + Orthophosphate (R01569, EC 3.1.3.5). Catalysed by 5'/3'-nucleotidase: surE.
* dTTP => dTMP. dTTP + H2O <=> dTMP + Diphosphate (R11323, EC 3.6.1.9). Catalysed by nucleoside triphosphate diphosphatase: mazG (N6H05_15690).
* Adenosine <=> Adenine. Adenosine + Orthophosphate <=> Adenine + alpha-D-Ribose 1-phosphate (R01561, EC 2.4.2.1). Catalysed by purine-nucleoside/S-methyl-5'-thioadenosine phosphorylase / adenosine deaminase: pgeF.
* Xanthosine 5'-phosphate => Xanthosine. Xanthosine 5'-phosphate + H2O <=> Xanthosine + Orthophosphate (R02719, EC 3.1.3.5). Catalysed by 5'/3'-nucleotidase: surE.
* ATP => AMP. ATP + H2O <=> AMP + Diphosphate (R00087, EC 3.6.1.9). Catalysed by nucleoside triphosphate diphosphatase: mazG.
* GTP => GMP. GTP + H2O <=> GMP + Diphosphate (R00426, EC 3.6.1.9). Catalysed by nucleoside triphosphate diphosphatase: mazG.
* UTP => UMP. UTP + H2O <=> UMP + Diphosphate (R00662, EC 3.6.1.9). Catalysed by nucleoside triphosphate diphosphatase: mazG.
* CTP => CMP. CTP + H2O <=> CMP + Diphosphate (R00515, EC 3.6.1.9). Catalysed by nucleoside triphosphate diphosphatase: mazG.
* XTP => Xanthosine 5'-phosphate. XTP + H2O <=> Xanthosine 5'-phosphate + Diphosphate (R02720, EC 3.6.1.66). Catalysed by XTP/dITP diphosphohydrolase: rdgB (N6H05_23440).
* dIDP <=> dITP. ATP + dIDP <=> ADP + dITP (R03530, EC 2.7.4.6). Catalysed by nucleoside-diphosphate kinase: ndk.
* dITP => 2'-Deoxyinosine 5'-phosphate. dITP + H2O <=> 2'-Deoxyinosine 5'-phosphate + Diphosphate (R03531, EC 3.6.1.66). Catalysed by XTP/dITP diphosphohydrolase: rdgB.
* 2'-Deoxyinosine 5'-phosphate => Deoxyinosine. 2'-Deoxyinosine 5'-phosphate + H2O <=> Deoxyinosine + Orthophosphate (R12958, EC 3.1.3.5). Catalysed by 5'/3'-nucleotidase: surE.
* IDP <=> ITP. ATP + IDP <=> ADP + ITP (R00722, EC 2.7.4.6). Catalysed by nucleoside-diphosphate kinase: ndk.
* dAMP => Deoxyadenosine. dAMP + H2O <=> Deoxyadenosine + Orthophosphate (R02088, EC 3.1.3.5). Catalysed by 5'/3'-nucleotidase: surE.

Modules complete in this genome:
* Adenine ribonucleotide biosynthesis, IMP => ADP,ATP (M00049)
* Guanine ribonucleotide biosynthesis, IMP => GDP,GTP (M00050)
* Pyrimidine deoxyribonucleotide biosynthesis, UDP => dTTP (M00938)
